One subsystem of AGORA 1.03 Mycobacterium fortuitum subsp. fortuitum DSM 46621, a genome-scale metabolic model of Mycobacterium fortuitum subsp. fortuitum DSM 46621: 10 reactions and 14 genes.

- 2 ATP + L-glutamine + Water + Bicarbonate -> 2 ADP + Carbamoyl phosphate + L-glutamate(1-) + 2 proton + hydrogenphosphate in the cytosol. Carbamoyl-Phosphate Synthase (Glutamine-Hydrolysing) (EC 6.3.5.5), encoded by 1214102.3.peg.1002 or 1214102.3.peg.1003.
- L-aspartate(1-) + Carbamoyl phosphate -> N-Carbamoyl-L-aspartate + proton + hydrogenphosphate in the cytosol. aspartate carbamoyltransferase (EC 2.1.3.2), encoded by 1214102.3.peg.999.
- (S)-dihydroorotate + Water <-> N-Carbamoyl-L-aspartate + proton in the cytosol. Dihydroorotase (EC 3.5.2.3), encoded by 1214102.3.peg.1000.
- ATP + L-glutamine + Water + UTP -> ADP + CTP + L-glutamate(1-) + 2 proton + hydrogenphosphate in the cytosol. CTP Synthase (Glutamine) (EC 6.3.4.2), encoded by 1214102.3.peg.2616.
- (S)-dihydroorotate + Ubiquinone-8 -> Orotate + Ubiquinol-8 in the cytosol. dihydoorotic acid dehydrogenase (quinone8), encoded by g.25575.CDS.896.
- Orotate + 5-Phospho-alpha-D-ribose 1-diphosphate -> Orotidine 5-phosphate + Diphosphate in the cytosol. Orotidine-5-phosphate pyrophosphate phosphoribosyltransferase, encoded by 1214102.3.peg.4179.
- proton + Orotidine 5-phosphate -> carbon dioxide + UMP in the cytosol. Orotidine-5-Phosphate Decarboxylase (EC 4.1.1.23), encoded by 1214102.3.peg.1004.
- (S)-dihydroorotate + Menaquinone 8 -> Menaquinol 8 + Orotate in the cytosol. dihydroorotic acid (menaquinone-8), encoded by g.25575.CDS.896.
- (S)-dihydroorotate + Fumarate -> Orotate + Succinate in the cytosol. Fumarate dependent DHORD (EC 1.3.98.1), encoded by 1214102.3.peg.396.
- alpha-D-Ribose 5-phosphate + uracil <-> Water + Pseudouridine 5-phosphate in the cytosol. yUMP synthetase, encoded by (g.25575.CDS.5959 and g.25575.CDS.4670) or (unknown gene and g.25575.CDS.1197 and unknown gene and g.25575.CDS.2048 and g.25575.CDS.638 and unknown gene).

Subsystem: Pyrimidine synthesis